Pathway: Metabolic pathways - Fusarium keratoplasticum (part 2 of 11)
KEGG pathway fkr01100
Organism: Fusarium keratoplasticum (Eukaryotes > Fungi > Ascomycetes > Sordariomycetes)
The steps and any description are KEGG's general ones. This genome's genes are matched to them by orthology.

Valine/isoleucine biosynthesis, pyruvate => valine / 2-oxobutanoate => isoleucine (module M00019, complete in this genome):
(6) New starting compound: 2-Oxobutanoate <=> (S)-2-Aceto-2-hydroxybutanoate. Pyruvate + 2-Oxobutanoate <=> (S)-2-Aceto-2-hydroxybutanoate + CO2 (R08648, EC 2.2.1.6). Catalysed by acetolactate synthase I/II/III large subunit: NCS57_00829800, NCS57_00983900, NCS57_01087800; acetolactate synthase I/III small subunit: NCS57_00562400.
(7) (S)-2-Aceto-2-hydroxybutanoate <=> (R)-3-Hydroxy-3-methyl-2-oxopentanoate (R05069, EC 1.1.1.86). Catalysed by ketol-acid reductoisomerase: NCS57_00748600.
(8) (R)-3-Hydroxy-3-methyl-2-oxopentanoate => (R)-2,3-Dihydroxy-3-methylpentanoate. (R)-2,3-Dihydroxy-3-methylpentanoate + NADP+ <=> (R)-3-Hydroxy-3-methyl-2-oxopentanoate + NADPH + H+ (R05068, EC 1.1.1.86). Catalysed by ketol-acid reductoisomerase: NCS57_00748600.
(9) (R)-2,3-Dihydroxy-3-methylpentanoate <=> (S)-3-Methyl-2-oxopentanoic acid. (R)-2,3-Dihydroxy-3-methylpentanoate <=> (S)-3-Methyl-2-oxopentanoic acid + H2O (R05070, EC 4.2.1.9). Catalysed by dihydroxy-acid dehydratase: NCS57_00867400, NCS57_01266500, NCS57_01423900.
(10) (S)-3-Methyl-2-oxopentanoic acid <=> L-Isoleucine. L-Isoleucine + 2-Oxoglutarate <=> (S)-3-Methyl-2-oxopentanoic acid + L-Glutamate (R02199, EC 2.6.1.42). Catalysed by branched-chain amino acid aminotransferase: NCS57_00174900, NCS57_00205300, NCS57_00291200, NCS57_00329700, NCS57_00813200, NCS57_00930400, NCS57_00932400, NCS57_00937700, NCS57_01078100, NCS57_01221400.

Histidine biosynthesis, PRPP => histidine (module M00026, complete in this genome):
(1) 5-Phospho-alpha-D-ribose 1-diphosphate <=> 1-(5-Phospho-D-ribosyl)-ATP. 1-(5-Phospho-D-ribosyl)-ATP + Diphosphate <=> ATP + 5-Phospho-alpha-D-ribose 1-diphosphate (R01071, EC 2.4.2.17). Catalysed by ATP phosphoribosyltransferase: NCS57_00046600.
(2) 1-(5-Phospho-D-ribosyl)-ATP <=> Phosphoribosyl-AMP. 1-(5-Phospho-D-ribosyl)-ATP + H2O <=> Phosphoribosyl-AMP + Diphosphate (R04035, EC 3.6.1.31). Catalysed by phosphoribosyl-ATP pyrophosphohydrolase / phosphoribosyl-AMP cyclohydrolase / histidinol dehydrogenase: NCS57_00139700.
(3) Phosphoribosyl-AMP <=> 5-(5-Phospho-D-ribosylaminoformimino)-1-(5-phosphoribosyl)-imidazole-4-carboxamide. Phosphoribosyl-AMP + H2O <=> 5-(5-Phospho-D-ribosylaminoformimino)-1-(5-phosphoribosyl)-imidazole-4-carboxamide (R04037, EC 3.5.4.19). Catalysed by phosphoribosyl-ATP pyrophosphohydrolase / phosphoribosyl-AMP cyclohydrolase / histidinol dehydrogenase: NCS57_00139700.
(4) 5-(5-Phospho-D-ribosylaminoformimino)-1-(5-phosphoribosyl)-imidazole-4-carboxamide <=> N-(5'-Phospho-D-1'-ribulosylformimino)-5-amino-1-(5''-phospho-D-ribosyl)-4-imidazolecarboxamide (R04640, EC 5.3.1.16). Catalysed by phosphoribosylformimino-5-aminoimidazole carboxamide ribotide isomerase: NCS57_00618900.
(5) N-(5'-Phospho-D-1'-ribulosylformimino)-5-amino-1-(5''-phospho-D-ribosyl)-4-imidazolecarboxamide <=> D-erythro-1-(Imidazol-4-yl)glycerol 3-phosphate. N-(5'-Phospho-D-1'-ribulosylformimino)-5-amino-1-(5''-phospho-D-ribosyl)-4-imidazolecarboxamide + L-Glutamine <=> D-erythro-1-(Imidazol-4-yl)glycerol 3-phosphate + 1-(5'-Phosphoribosyl)-5-amino-4-imidazolecarboxamide + L-Glutamate (R04558, EC 4.3.2.10). Catalysed by imidazole glycerol-phosphate synthase: NCS57_00752800.
(6) D-erythro-1-(Imidazol-4-yl)glycerol 3-phosphate <=> 3-(Imidazol-4-yl)-2-oxopropyl phosphate. D-erythro-1-(Imidazol-4-yl)glycerol 3-phosphate <=> 3-(Imidazol-4-yl)-2-oxopropyl phosphate + H2O (R03457, EC 4.2.1.19). Catalysed by imidazoleglycerol-phosphate dehydratase: NCS57_01144200.
(7) 3-(Imidazol-4-yl)-2-oxopropyl phosphate <=> L-Histidinol phosphate. L-Histidinol phosphate + 2-Oxoglutarate <=> 3-(Imidazol-4-yl)-2-oxopropyl phosphate + L-Glutamate (R03243, EC 2.6.1.9). Catalysed by histidinol-phosphate aminotransferase: NCS57_00277400.
(8) L-Histidinol phosphate <=> L-Histidinol. L-Histidinol phosphate + H2O <=> L-Histidinol + Orthophosphate (R03013, EC 3.1.3.15). Catalysed by histidinol-phosphatase (PHP family): NCS57_01019800.
(9) L-Histidinol <=> L-Histidinal. L-Histidinol + NAD+ <=> L-Histidinal + NADH + H+ (R03012, EC 1.1.1.23). Catalysed by histidinol dehydrogenase: NCS57_00823900, NCS57_01472000; phosphoribosyl-ATP pyrophosphohydrolase / phosphoribosyl-AMP cyclohydrolase / histidinol dehydrogenase: NCS57_00139700.
(10) L-Histidinal <=> L-Histidine. L-Histidinal + H2O + NAD+ <=> L-Histidine + NADH + H+ (R01163, EC 1.1.1.23). Catalysed by histidinol dehydrogenase: NCS57_00823900, NCS57_01472000; phosphoribosyl-ATP pyrophosphohydrolase / phosphoribosyl-AMP cyclohydrolase / histidinol dehydrogenase: NCS57_00139700.

Lysine biosynthesis, AAA pathway, 2-oxoglutarate => 2-aminoadipate => lysine (module M00030, complete in this genome):
(1) 2-Oxoglutarate + Acetyl-CoA <=> (R)-2-Hydroxybutane-1,2,4-tricarboxylate. Acetyl-CoA + H2O + 2-Oxoglutarate <=> (R)-2-Hydroxybutane-1,2,4-tricarboxylate + CoA (R00271, EC 2.3.3.14). Catalysed by homocitrate synthase: NCS57_00167300, NCS57_00956000.
(2) (R)-2-Hydroxybutane-1,2,4-tricarboxylate <=> (Z)-But-1-ene-1,2,4-tricarboxylate. (R)-2-Hydroxybutane-1,2,4-tricarboxylate <=> (Z)-But-1-ene-1,2,4-tricarboxylate + H2O (R03444, EC 4.2.1.-). Catalysed by homoaconitase: NCS57_00739500.
(3) (Z)-But-1-ene-1,2,4-tricarboxylate <=> Homoisocitrate. Homoisocitrate <=> (Z)-But-1-ene-1,2,4-tricarboxylate + H2O (R04371, EC 4.2.1.36). Catalysed by homoaconitate hydratase: NCS57_00218100, NCS57_00999500.
(4) Homoisocitrate <=> 2-Oxoadipate. Homoisocitrate + NAD+ <=> 2-Oxoadipate + CO2 + NADH + H+ (R01934, EC 1.1.1.87). Catalysed by homoisocitrate dehydrogenase: NCS57_00042600.
(5) 2-Oxoadipate <=> L-2-Aminoadipate. L-2-Aminoadipate + 2-Oxoglutarate <=> 2-Oxoadipate + L-Glutamate (R01939, EC 2.6.1.39). Catalysed by aromatic amino acid aminotransferase I / 2-aminoadipate transaminase: NCS57_00055100, NCS57_00461400, NCS57_01226300, NCS57_01313200.
(6) L-2-Aminoadipate <=> L-2-Aminoadipate adenylate. L-2-Aminoadipate + ATP <=> L-2-Aminoadipate adenylate + Diphosphate (R03098, EC 1.2.1.95). Catalysed by L-2-aminoadipate reductase: NCS57_00254400, NCS57_00831400.
(7) L-2-Aminoadipate adenylate <=> alpha-Aminoadipoyl-S-acyl enzyme. L-2-Aminoadipate adenylate + Holo-Lys2 <=> alpha-Aminoadipoyl-S-acyl enzyme + AMP (R04863, EC 1.2.1.95). Catalysed by L-2-aminoadipate reductase: NCS57_00254400, NCS57_00831400.
(8) alpha-Aminoadipoyl-S-acyl enzyme <=> L-2-Aminoadipate 6-semialdehyde. alpha-Aminoadipoyl-S-acyl enzyme + NADPH + H+ <=> L-2-Aminoadipate 6-semialdehyde + Holo-Lys2 + NADP+ (R04390, EC 1.2.1.95). Catalysed by L-2-aminoadipate reductase: NCS57_00254400, NCS57_00831400.
(9) L-2-Aminoadipate 6-semialdehyde <=> N6-(L-1,3-Dicarboxypropyl)-L-lysine. N6-(L-1,3-Dicarboxypropyl)-L-lysine + NADP+ + H2O <=> L-Glutamate + L-2-Aminoadipate 6-semialdehyde + NADPH + H+ (R02315, EC 1.5.1.10). Catalysed by saccharopine dehydrogenase (NADP+, L-glutamate forming): NCS57_00474100, NCS57_01125000.
(10) N6-(L-1,3-Dicarboxypropyl)-L-lysine <=> L-Lysine. N6-(L-1,3-Dicarboxypropyl)-L-lysine + NAD+ + H2O <=> L-Lysine + 2-Oxoglutarate + NADH + H+ (R00715, EC 1.5.1.7). Catalysed by saccharopine dehydrogenase (NAD+, L-lysine forming): NCS57_00687100.

De novo purine biosynthesis, PRPP + glutamine => IMP (module M00048, complete in this genome):
(1) 5-Phospho-alpha-D-ribose 1-diphosphate + L-Glutamine <=> 5-Phosphoribosylamine. 5-Phosphoribosylamine + Diphosphate + L-Glutamate <=> L-Glutamine + 5-Phospho-alpha-D-ribose 1-diphosphate + H2O (R01072, EC 2.4.2.14). Catalysed by amidophosphoribosyltransferase: NCS57_00180000.
(2) 5-Phosphoribosylamine <=> 5'-Phosphoribosylglycinamide. ATP + 5-Phosphoribosylamine + Glycine <=> ADP + Orthophosphate + 5'-Phosphoribosylglycinamide (R04144, EC 6.3.4.13). Catalysed by phosphoribosylamine--glycine ligase / phosphoribosylformylglycinamidine cyclo-ligase: NCS57_00618800, NCS57_00888800.
(3) 5'-Phosphoribosylglycinamide <=> 5'-Phosphoribosyl-N-formylglycinamide. 10-Formyltetrahydrofolate + 5'-Phosphoribosylglycinamide <=> Tetrahydrofolate + 5'-Phosphoribosyl-N-formylglycinamide (R04325, EC 2.1.2.2). Catalysed by phosphoribosylglycinamide formyltransferase: NCS57_00045800.
(4) 5'-Phosphoribosyl-N-formylglycinamide <=> 2-(Formamido)-N1-(5'-phosphoribosyl)acetamidine. ATP + 5'-Phosphoribosyl-N-formylglycinamide + L-Glutamine + H2O <=> ADP + Orthophosphate + 2-(Formamido)-N1-(5'-phosphoribosyl)acetamidine + L-Glutamate (R04463, EC 6.3.5.3). Catalysed by phosphoribosylformylglycinamidine synthase: NCS57_00284100.
(5) 2-(Formamido)-N1-(5'-phosphoribosyl)acetamidine <=> Aminoimidazole ribotide. ATP + 2-(Formamido)-N1-(5'-phosphoribosyl)acetamidine <=> ADP + Orthophosphate + Aminoimidazole ribotide (R04208, EC 6.3.3.1). Catalysed by phosphoribosylamine--glycine ligase / phosphoribosylformylglycinamidine cyclo-ligase: NCS57_00618800, NCS57_00888800.
(6) Aminoimidazole ribotide <=> 5-Carboxyamino-1-(5-phospho-D-ribosyl)imidazole. Reaction R07404. No gene is listed for this step.
(7) 5-Carboxyamino-1-(5-phospho-D-ribosyl)imidazole <=> 1-(5-Phospho-D-ribosyl)-5-amino-4-imidazolecarboxylate. Reaction R07405. No gene is listed for this step.
  Alternative to steps 6-7: Aminoimidazole ribotide <=> 1-(5-Phospho-D-ribosyl)-5-amino-4-imidazolecarboxylate. 1-(5-Phospho-D-ribosyl)-5-amino-4-imidazolecarboxylate <=> Aminoimidazole ribotide + CO2 (R04209, EC 4.1.1.21). Catalysed by phosphoribosylaminoimidazole carboxylase: NCS57_00165400.
(8) 1-(5-Phospho-D-ribosyl)-5-amino-4-imidazolecarboxylate <=> 1-(5'-Phosphoribosyl)-5-amino-4-(N-succinocarboxamide)-imidazole. ATP + 1-(5-Phospho-D-ribosyl)-5-amino-4-imidazolecarboxylate + L-Aspartate <=> ADP + Orthophosphate + 1-(5'-Phosphoribosyl)-5-amino-4-(N-succinocarboxamide)-imidazole (R04591, EC 6.3.2.6). Catalysed by phosphoribosylaminoimidazole-succinocarboxamide synthase: NCS57_00285800.
(9) 1-(5'-Phosphoribosyl)-5-amino-4-(N-succinocarboxamide)-imidazole <=> 1-(5'-Phosphoribosyl)-5-amino-4-imidazolecarboxamide. 1-(5'-Phosphoribosyl)-5-amino-4-(N-succinocarboxamide)-imidazole <=> Fumarate + 1-(5'-Phosphoribosyl)-5-amino-4-imidazolecarboxamide (R04559, EC 4.3.2.2). Catalysed by adenylosuccinate lyase: NCS57_00862300.
(10) 1-(5'-Phosphoribosyl)-5-amino-4-imidazolecarboxamide <=> 1-(5'-Phosphoribosyl)-5-formamido-4-imidazolecarboxamide. 10-Formyltetrahydrofolate + 1-(5'-Phosphoribosyl)-5-amino-4-imidazolecarboxamide <=> Tetrahydrofolate + 1-(5'-Phosphoribosyl)-5-formamido-4-imidazolecarboxamide (R04560, EC 2.1.2.3). Catalysed by phosphoribosylaminoimidazolecarboxamide formyltransferase / IMP cyclohydrolase: NCS57_00091200.
(11) 1-(5'-Phosphoribosyl)-5-formamido-4-imidazolecarboxamide <=> IMP. IMP + H2O <=> 1-(5'-Phosphoribosyl)-5-formamido-4-imidazolecarboxamide (R01127, EC 3.5.4.10). Catalysed by phosphoribosylaminoimidazolecarboxamide formyltransferase / IMP cyclohydrolase: NCS57_00091200.

Glycolysis (Embden-Meyerhof pathway), glucose => pyruvate (module M00001, complete in this genome):
(1) alpha-D-Glucose <=> alpha-D-Glucose 6-phosphate. ATP + alpha-D-Glucose <=> ADP + alpha-D-Glucose 6-phosphate (R01786, EC 2.7.1.1). Catalysed by hexokinase: NCS57_00099100, NCS57_00393900, NCS57_00399900.
(2) alpha-D-Glucose 6-phosphate <=> D-Fructose 6-phosphate. Reaction R13199 (NCS57_01178000), as in step 9 of module M00004.
(3) D-Fructose 6-phosphate <=> D-Fructose 1,6-bisphosphate. ATP + D-Fructose 6-phosphate <=> ADP + D-Fructose 1,6-bisphosphate (R00756, EC 2.7.1.11). Catalysed by 6-phosphofructokinase 1: NCS57_00286200.
(4) D-Fructose 1,6-bisphosphate <=> Glycerone phosphate + D-Glyceraldehyde 3-phosphate (R01068, EC 4.1.2.13). Catalysed by fructose-bisphosphate aldolase, class II: NCS57_00469900, NCS57_00833500, NCS57_01204500, NCS57_01258200, NCS57_01390900.
(5) Glycerone phosphate <=> D-Glyceraldehyde 3-phosphate. D-Glyceraldehyde 3-phosphate <=> Glycerone phosphate (R01015, EC 5.3.1.1). Catalysed by triosephosphate isomerase (TIM): NCS57_00216300, NCS57_00632500.
(6) D-Glyceraldehyde 3-phosphate <=> 3-Phospho-D-glyceroyl phosphate. D-Glyceraldehyde 3-phosphate + Orthophosphate + NAD+ <=> 3-Phospho-D-glyceroyl phosphate + NADH + H+ (R01061, EC 1.2.1.12). Catalysed by glyceraldehyde 3-phosphate dehydrogenase (phosphorylating): NCS57_00565100.
(7) 3-Phospho-D-glyceroyl phosphate <=> 3-Phospho-D-glycerate. ATP + 3-Phospho-D-glycerate <=> ADP + 3-Phospho-D-glyceroyl phosphate (R01512, EC 2.7.2.3). Catalysed by phosphoglycerate kinase: NCS57_00816700.
(8) 3-Phospho-D-glycerate <=> 2-Phospho-D-glycerate. 2-Phospho-D-glycerate <=> 3-Phospho-D-glycerate (R01518, EC 5.4.2.12). Catalysed by 2,3-bisphosphoglycerate-independent phosphoglycerate mutase: NCS57_00579100.
(9) 2-Phospho-D-glycerate <=> Phosphoenolpyruvate. 2-Phospho-D-glycerate <=> Phosphoenolpyruvate + H2O (R00658, EC 4.2.1.11). Catalysed by enolase 1/2/3: NCS57_00048500, NCS57_00181000.
(10) Phosphoenolpyruvate <=> Pyruvate. ATP + Pyruvate <=> ADP + Phosphoenolpyruvate (R00200, EC 2.7.1.40). Catalysed by pyruvate kinase: NCS57_01105300.

Leucine degradation, leucine => acetoacetate + acetyl-CoA (module M00036, complete in this genome):
(1) L-Leucine <=> 4-Methyl-2-oxopentanoate. L-Leucine + 2-Oxoglutarate <=> 4-Methyl-2-oxopentanoate + L-Glutamate (R01090, EC 2.6.1.42). Catalysed by branched-chain amino acid aminotransferase: NCS57_00174900, NCS57_00205300, NCS57_00291200, NCS57_00329700, NCS57_00813200, NCS57_00930400, NCS57_00932400, NCS57_00937700, NCS57_01078100, NCS57_01221400.
(2) 4-Methyl-2-oxopentanoate + Enzyme N6-(lipoyl)lysine => [Dihydrolipoyllysine-residue (2-methylpropanoyl)transferase] S-(3-methylbutanoyl)dihydrolipoyllysine. 4-Methyl-2-oxopentanoate + Thiamin diphosphate <=> 3-Methyl-1-hydroxybutyl-ThPP + CO2 (R07601, EC 1.2.4.4). Catalysed by 2-oxoisovalerate dehydrogenase E1 component subunit alpha: NCS57_00302400, NCS57_00983700, NCS57_01087900; 2-oxoisovalerate dehydrogenase E1 component subunit beta: NCS57_00394800, NCS57_00983800. Then: 3-Methyl-1-hydroxybutyl-ThPP + Enzyme N6-(lipoyl)lysine <=> [Dihydrolipoyllysine-residue (2-methylpropanoyl)transferase] S-(3-methylbutanoyl)dihydrolipoyllysine + Thiamin diphosphate (R07602, EC 1.2.4.4). Catalysed by 2-oxoisovalerate dehydrogenase E1 component subunit alpha: NCS57_00302400, NCS57_00983700, NCS57_01087900; 2-oxoisovalerate dehydrogenase E1 component subunit beta: NCS57_00394800, NCS57_00983800.
(3) [Dihydrolipoyllysine-residue (2-methylpropanoyl)transferase] S-(3-methylbutanoyl)dihydrolipoyllysine <=> 3-Methylbutanoyl-CoA + Enzyme N6-(dihydrolipoyl)lysine. 3-Methylbutanoyl-CoA + Enzyme N6-(dihydrolipoyl)lysine <=> CoA + [Dihydrolipoyllysine-residue (2-methylpropanoyl)transferase] S-(3-methylbutanoyl)dihydrolipoyllysine (R04097, EC 2.3.1.168). Catalysed by 2-oxoisovalerate dehydrogenase E2 component (dihydrolipoyl transacylase): NCS57_00081700, NCS57_00983600.
(4) Enzyme N6-(dihydrolipoyl)lysine <=> Enzyme N6-(lipoyl)lysine. Reaction R07618 (NCS57_00549800), as in step 6 of module M00009.
(5) From the product of step 3: 3-Methylbutanoyl-CoA <=> 3-Methylcrotonyl-CoA. 3-Methylbutanoyl-CoA + FAD <=> 3-Methylcrotonyl-CoA + FADH2 (R04095, EC 1.3.8.4, 1.3.8.7). Catalysed by acyl-CoA dehydrogenase: NCS57_00683800, NCS57_01096100, NCS57_01152000; isovaleryl-CoA dehydrogenase: NCS57_00405700.
(6) 3-Methylcrotonyl-CoA <=> 3-Methylglutaconyl-CoA. ATP + 3-Methylcrotonyl-CoA + HCO3- <=> ADP + Orthophosphate + 3-Methylglutaconyl-CoA (R04138, EC 6.4.1.4). Catalysed by 3-methylcrotonyl-CoA carboxylase alpha subunit: NCS57_00421200; 3-methylcrotonyl-CoA carboxylase beta subunit: NCS57_00405800.
(7) 3-Methylglutaconyl-CoA <=> (S)-3-Hydroxy-3-methylglutaryl-CoA. (S)-3-Hydroxy-3-methylglutaryl-CoA <=> 3-Methylglutaconyl-CoA + H2O (R02085, EC 4.2.1.18). Catalysed by methylglutaconyl-CoA hydratase: NCS57_00338400, NCS57_00582300.
(8) (S)-3-Hydroxy-3-methylglutaryl-CoA <=> Acetoacetate. (S)-3-Hydroxy-3-methylglutaryl-CoA <=> Acetyl-CoA + Acetoacetate (R01360, EC 4.1.3.4). Catalysed by hydroxymethylglutaryl-CoA lyase: NCS57_00126400, NCS57_00312600.

Methionine biosynthesis, aspartate => homoserine => methionine (module M00017, complete in this genome):
(1) L-Aspartate <=> 4-Phospho-L-aspartate. ATP + L-Aspartate <=> ADP + 4-Phospho-L-aspartate (R00480, EC 2.7.2.4). Catalysed by aspartate kinase: NCS57_00963400, NCS57_01116200.
(2) 4-Phospho-L-aspartate <=> L-Aspartate 4-semialdehyde. L-Aspartate 4-semialdehyde + Orthophosphate + NADP+ <=> 4-Phospho-L-aspartate + NADPH + H+ (R02291, EC 1.2.1.11). Catalysed by aspartate-semialdehyde dehydrogenase: NCS57_00406800, NCS57_00963500.
(3) L-Aspartate 4-semialdehyde <=> L-Homoserine. L-Homoserine + NAD+ <=> L-Aspartate 4-semialdehyde + NADH + H+ (R01773, EC 1.1.1.3). Catalysed by homoserine dehydrogenase: NCS57_00297100, NCS57_01214200. Alternatively: L-Homoserine + NADP+ <=> L-Aspartate 4-semialdehyde + NADPH + H+ (R01775, EC 1.1.1.3). Catalysed by homoserine dehydrogenase: NCS57_00297100, NCS57_01214200.
(4) L-Homoserine <=> O-Succinyl-L-homoserine. Succinyl-CoA + L-Homoserine <=> CoA + O-Succinyl-L-homoserine (R01777, EC 2.3.1.46). Catalysed by homoserine O-acetyltransferase/O-succinyltransferase: NCS57_00963300, NCS57_01017400.
(5) O-Succinyl-L-homoserine <=> L-Cystathionine. O-Succinyl-L-homoserine + L-Cysteine <=> L-Cystathionine + Succinate (R03260, EC 2.5.1.48). Catalysed by cystathionine gamma-synthase: NCS57_00098800, NCS57_00443500, NCS57_00471700, NCS57_00548600.
(6) From the product of step 3: L-Homoserine <=> O-Phospho-L-homoserine. ATP + L-Homoserine <=> ADP + O-Phospho-L-homoserine (R01771, EC 2.7.1.39). Catalysed by homoserine kinase: NCS57_00756900.
(7) O-Phospho-L-homoserine <=> L-Cystathionine. Reaction R13363. No gene is listed for this step.
(8) L-Cystathionine <=> L-Homocysteine. L-Cystathionine + H2O <=> L-Homocysteine + Ammonia + Pyruvate (R01286, EC 4.4.1.13). Catalysed by cysteine-S-conjugate beta-lyase: NCS57_01243000.
(9) L-Homocysteine <=> L-Methionine. 5-Methyltetrahydropteroyltri-L-glutamate + L-Homocysteine <=> Tetrahydropteroyltri-L-glutamate + L-Methionine (R04405, EC 2.1.1.14). Catalysed by 5-methyltetrahydropteroyltriglutamate--homocysteine methyltransferase: NCS57_00698400.

Methionine salvage pathway (module M00034, complete in this genome):
(1) L-Methionine <=> S-Adenosyl-L-methionine. Orthophosphate + Diphosphate + S-Adenosyl-L-methionine <=> ATP + L-Methionine + H2O (R00177, EC 2.5.1.6). Catalysed by S-adenosylmethionine synthetase: NCS57_00107000.
(2) S-Adenosyl-L-methionine <=> S-Adenosylmethioninamine. S-Adenosyl-L-methionine + H+ <=> S-Adenosylmethioninamine + CO2 (R00178, EC 4.1.1.50). Catalysed by S-adenosylmethionine decarboxylase: NCS57_00990800.
(3) S-Adenosylmethioninamine <=> 5'-Methylthioadenosine. S-Adenosylmethioninamine + Putrescine <=> 5'-Methylthioadenosine + Spermidine (R01920, EC 2.5.1.16). Catalysed by spermidine synthase: NCS57_00722700.
(4) 5'-Methylthioadenosine <=> 5-Methylthio-D-ribose. Reaction R01401. No gene is listed for this step.
(5) 5-Methylthio-D-ribose <=> S-Methyl-5-thio-D-ribose 1-phosphate. Reaction R04143. No gene is listed for this step.
  Alternative to steps 4-5: 5'-Methylthioadenosine <=> S-Methyl-5-thio-D-ribose 1-phosphate. 5'-Methylthioadenosine + Orthophosphate <=> Adenine + S-Methyl-5-thio-D-ribose 1-phosphate (R01402, EC 2.4.2.28). Catalysed by 5'-methylthioadenosine phosphorylase: NCS57_00387700.
(6) S-Methyl-5-thio-D-ribose 1-phosphate <=> S-Methyl-5-thio-D-ribulose 1-phosphate (R04420, EC 5.3.1.23). Catalysed by methylthioribose-1-phosphate isomerase: NCS57_00207000.
(7) S-Methyl-5-thio-D-ribulose 1-phosphate <=> 2,3-Diketo-5-methylthiopentyl-1-phosphate. S-Methyl-5-thio-D-ribulose 1-phosphate <=> 2,3-Diketo-5-methylthiopentyl-1-phosphate + H2O (R07392, EC 4.2.1.109). Catalysed by methylthioribulose-1-phosphate dehydratase: NCS57_00099700.
(8) 2,3-Diketo-5-methylthiopentyl-1-phosphate <=> 2-Hydroxy-3-keto-5-methylthiopentenyl-1-phosphate. Reaction R07393. No gene is listed for this step.
(9) 2-Hydroxy-3-keto-5-methylthiopentenyl-1-phosphate <=> 1,2-Dihydroxy-5-(methylthio)pent-1-en-3-one. Reaction R07394. No gene is listed for this step.
  Alternative to steps 8-9: 2,3-Diketo-5-methylthiopentyl-1-phosphate <=> 1,2-Dihydroxy-5-(methylthio)pent-1-en-3-one. 2,3-Diketo-5-methylthiopentyl-1-phosphate + H2O <=> 1,2-Dihydroxy-5-(methylthio)pent-1-en-3-one + Orthophosphate (R07395, EC 3.1.3.77). Catalysed by enolase-phosphatase E1: NCS57_00889800.
(10) 1,2-Dihydroxy-5-(methylthio)pent-1-en-3-one <=> 4-Methylthio-2-oxobutanoic acid. 1,2-Dihydroxy-5-(methylthio)pent-1-en-3-one + Oxygen <=> 4-Methylthio-2-oxobutanoic acid + Formate (R07364, EC 1.13.11.54). Catalysed by 1,2-dihydroxy-3-keto-5-methylthiopentene dioxygenase: NCS57_00891800.
(11) 4-Methylthio-2-oxobutanoic acid => L-Methionine. Reaction R07396 or R12507. No gene is listed for this step.

Gluconeogenesis, oxaloacetate => fructose-6P (module M00003, complete in this genome):
(1) Oxaloacetate <=> Phosphoenolpyruvate. ATP + Oxaloacetate <=> ADP + Phosphoenolpyruvate + CO2 (R00341, EC 4.1.1.49). Catalysed by phosphoenolpyruvate carboxykinase (ATP): NCS57_00383900.
(2) Phosphoenolpyruvate <=> 2-Phospho-D-glycerate. Reaction R00658 (NCS57_00048500, NCS57_00181000), as in step 9 of module M00001.
(3) 2-Phospho-D-glycerate <=> 3-Phospho-D-glycerate. Reaction R01518 (NCS57_00579100), as in step 8 of module M00001.
(4) 3-Phospho-D-glycerate <=> 3-Phospho-D-glyceroyl phosphate. Reaction R01512 (NCS57_00816700), as in step 7 of module M00001.
(5) 3-Phospho-D-glyceroyl phosphate <=> D-Glyceraldehyde 3-phosphate. Reaction R01061 (NCS57_00565100), as in step 6 of module M00001.
(6) D-Glyceraldehyde 3-phosphate <=> Glycerone phosphate. Reaction R01015 (NCS57_00216300, NCS57_00632500), as in step 5 of module M00001.
(7) Glycerone phosphate + D-Glyceraldehyde 3-phosphate <=> D-Fructose 1,6-bisphosphate. Reaction R01068 (NCS57_00469900, NCS57_00833500, NCS57_01204500, NCS57_01258200, NCS57_01390900), as in step 4 of module M00001.
(8) D-Fructose 1,6-bisphosphate <=> D-Fructose 6-phosphate. D-Fructose 1,6-bisphosphate + H2O <=> D-Fructose 6-phosphate + Orthophosphate (R00762, EC 3.1.3.11). Catalysed by fructose-1,6-bisphosphatase I: NCS57_00297800.

Heme biosynthesis, animals and fungi, glycine => heme (module M00868, complete in this genome):
(1) Glycine <=> 5-Aminolevulinate. Succinyl-CoA + Glycine <=> 5-Aminolevulinate + CoA + CO2 (R00830, EC 2.3.1.37). Catalysed by 5-aminolevulinate synthase: NCS57_00624200.
(2) 5-Aminolevulinate <=> Porphobilinogen. 2 5-Aminolevulinate <=> Porphobilinogen + 2 H2O (R00036, EC 4.2.1.24). Catalysed by porphobilinogen synthase: NCS57_00735800.
(3) Porphobilinogen <=> Hydroxymethylbilane. 4 Porphobilinogen + H2O <=> Hydroxymethylbilane + 4 Ammonia (R00084, EC 2.5.1.61). Catalysed by hydroxymethylbilane synthase: NCS57_00829500, NCS57_00994700.
(4) Hydroxymethylbilane <=> Uroporphyrinogen III. Hydroxymethylbilane <=> Uroporphyrinogen III + H2O (R03165, EC 4.2.1.75). Catalysed by uroporphyrinogen-III synthase: NCS57_00551200.
(5) Uroporphyrinogen III <=> Coproporphyrinogen III. Uroporphyrinogen III <=> Coproporphyrinogen III + 4 CO2 (R03197, EC 4.1.1.37). Catalysed by uroporphyrinogen decarboxylase: NCS57_00046900.
(6) Coproporphyrinogen III <=> Protoporphyrinogen IX. Coproporphyrinogen III + Oxygen <=> Protoporphyrinogen IX + 2 CO2 + 2 H2O (R03220, EC 1.3.3.3). Catalysed by coproporphyrinogen III oxidase: NCS57_00710200.
(7) Protoporphyrinogen IX <=> Protoporphyrin. Protoporphyrinogen IX + 3 Oxygen <=> Protoporphyrin + 3 Hydrogen peroxide (R03222, EC 1.3.3.4). Catalysed by protoporphyrinogen/coproporphyrinogen III oxidase: NCS57_00055500.
(8) Protoporphyrin <=> Heme. Protoporphyrin + Fe2+ <=> Heme + 2 H+ (R00310, EC 4.98.1.1). Catalysed by protoporphyrin/coproporphyrin ferrochelatase: NCS57_01235700.

Shikimate pathway, phosphoenolpyruvate + erythrose-4P => chorismate (module M00022, complete in this genome):
(1) Phosphoenolpyruvate + D-Erythrose 4-phosphate <=> 2-Dehydro-3-deoxy-D-arabino-heptonate 7-phosphate. Phosphoenolpyruvate + D-Erythrose 4-phosphate + H2O <=> 2-Dehydro-3-deoxy-D-arabino-heptonate 7-phosphate + Orthophosphate (R01826, EC 2.5.1.54). Catalysed by 3-deoxy-7-phosphoheptulonate synthase: NCS57_00028700, NCS57_00101200, NCS57_00376100.
(2) 2-Dehydro-3-deoxy-D-arabino-heptonate 7-phosphate <=> 3-Dehydroquinate. 2-Dehydro-3-deoxy-D-arabino-heptonate 7-phosphate <=> 3-Dehydroquinate + Orthophosphate (R03083, EC 4.2.3.4). Catalysed by 3-dehydroquinate synthase: NCS57_01097400; pentafunctional AROM polypeptide: NCS57_01048400.
(3) 3-Dehydroquinate <=> 3-Dehydroshikimate. 3-Dehydroquinate <=> 3-Dehydroshikimate + H2O (R03084, EC 4.2.1.10). Catalysed by 3-dehydroquinate dehydratase I: NCS57_00716800, NCS57_01454700; 3-dehydroquinate dehydratase II: NCS57_00205900; pentafunctional AROM polypeptide: NCS57_01048400.
(4) 3-Dehydroshikimate <=> Shikimate. Shikimate + NADP+ <=> 3-Dehydroshikimate + NADPH + H+ (R02413, EC 1.1.1.25). Catalysed by pentafunctional AROM polypeptide: NCS57_01048400.
(5) Shikimate <=> Shikimate 3-phosphate. ATP + Shikimate <=> ADP + Shikimate 3-phosphate (R02412, EC 2.7.1.71). Catalysed by pentafunctional AROM polypeptide: NCS57_01048400.
(6) Shikimate 3-phosphate <=> 5-O-(1-Carboxyvinyl)-3-phosphoshikimate. Phosphoenolpyruvate + Shikimate 3-phosphate <=> Orthophosphate + 5-O-(1-Carboxyvinyl)-3-phosphoshikimate (R03460, EC 2.5.1.19). Catalysed by pentafunctional AROM polypeptide: NCS57_01048400.
(7) 5-O-(1-Carboxyvinyl)-3-phosphoshikimate <=> Chorismate. 5-O-(1-Carboxyvinyl)-3-phosphoshikimate <=> Chorismate + Orthophosphate (R01714, EC 4.2.3.5). Catalysed by chorismate synthase: NCS57_00015500, NCS57_00724300.

Ubiquinone biosynthesis, eukaryotes, 4-hydroxybenzoate + polyprenyl-PP => ubiquinone (module M00128, complete in this genome):
(1) 4-Hydroxybenzoate + all-trans-Polyprenyl diphosphate <=> 4-Hydroxy-3-polyprenylbenzoate. all-trans-Polyprenyl diphosphate + 4-Hydroxybenzoate <=> 4-Hydroxy-3-polyprenylbenzoate + Diphosphate (R05000, EC 2.5.1.39). Catalysed by 4-hydroxybenzoate polyprenyltransferase: NCS57_00710900.
(2) 4-Hydroxy-3-polyprenylbenzoate <=> 3,4-Dihydroxy-5-polyprenylbenzoate. 4-Hydroxy-3-polyprenylbenzoate + 2 Reduced [2Fe-2S] ferredoxin + Oxygen + 2 H+ <=> 3,4-Dihydroxy-5-polyprenylbenzoate + 2 Oxidized [2Fe-2S] ferredoxin + H2O (R08770, EC 1.14.15.45). Catalysed by 4-hydroxy-3-polyprenylbenzoate 5-hydroxylase / 2-methoxy-6-polyprenylphenol 4-hydroxylase: NCS57_00111900.
(3) 3,4-Dihydroxy-5-polyprenylbenzoate <=> 3-Methoxy-4-hydroxy-5-polyprenylbenzoate. 3,4-Dihydroxy-5-polyprenylbenzoate + S-Adenosyl-L-methionine <=> 3-Methoxy-4-hydroxy-5-polyprenylbenzoate + S-Adenosyl-L-homocysteine (R08771, EC 2.1.1.114). Catalysed by polyprenyldihydroxybenzoate methyltransferase / 3-demethylubiquinol 3-O-methyltransferase: NCS57_00388100.
(4) 3-Methoxy-4-hydroxy-5-polyprenylbenzoate <=> 2-Polyprenyl-6-methoxyphenol. 3-Methoxy-4-hydroxy-5-polyprenylbenzoate <=> 2-Polyprenyl-6-methoxyphenol + CO2 (R08772, EC 4.1.1.130). Catalysed by 4-hydroxy-3-methoxy-5-polyprenylbenzoate decarboxylase: NCS57_00438000.
(5) 2-Polyprenyl-6-methoxyphenol <=> 2-Methoxy-6-all-trans-polyprenyl-1,4-benzoquinol. 2-Polyprenyl-6-methoxyphenol + 2 Reduced [2Fe-2S] ferredoxin + Oxygen + 2 H+ <=> 2-Methoxy-6-all-trans-polyprenyl-1,4-benzoquinol + 2 Oxidized [2Fe-2S] ferredoxin + H2O (R13426, EC 1.14.15.46). Catalysed by 4-hydroxy-3-polyprenylbenzoate 5-hydroxylase / 2-methoxy-6-polyprenylphenol 4-hydroxylase: NCS57_00111900.
(6) 2-Methoxy-6-all-trans-polyprenyl-1,4-benzoquinol <=> 5-Methoxy-2-methyl-3-(all-trans-polyprenyl)benzene-1,4-diol. S-Adenosyl-L-methionine + 2-Methoxy-6-all-trans-polyprenyl-1,4-benzoquinol <=> S-Adenosyl-L-homocysteine + 5-Methoxy-2-methyl-3-(all-trans-polyprenyl)benzene-1,4-diol (R09737, EC 2.1.1.201). Catalysed by 2-methoxy-6-polyprenyl-1,4-benzoquinol methylase: NCS57_00302500.
(7) 5-Methoxy-2-methyl-3-(all-trans-polyprenyl)benzene-1,4-diol => 2-Polyprenyl-3-methyl-6-methoxy-1,4-benzoquinone. Reaction R13456. No gene is listed for this step.
(8) 2-Polyprenyl-3-methyl-6-methoxy-1,4-benzoquinone <=> 2-Polyprenyl-3-methyl-5-hydroxy-6-methoxy-1,4-benzoquinone. 2-Polyprenyl-3-methyl-6-methoxy-1,4-benzoquinone + NADH + Oxygen <=> 2-Polyprenyl-3-methyl-5-hydroxy-6-methoxy-1,4-benzoquinone + NAD+ + H2O (R13408, EC 1.14.13.253). Catalysed by 3-demethoxyubiquinone 3-hydroxylase (NADH): NCS57_00729600.
(9) 2-Polyprenyl-3-methyl-5-hydroxy-6-methoxy-1,4-benzoquinone <=> Ubiquinone. 2-Polyprenyl-3-methyl-5-hydroxy-6-methoxy-1,4-benzoquinone + S-Adenosyl-L-methionine <=> Ubiquinone + S-Adenosyl-L-homocysteine (R08781, EC 2.1.1.64). Catalysed by polyprenyldihydroxybenzoate methyltransferase / 3-demethylubiquinol 3-O-methyltransferase: NCS57_00388100.

Tryptophan biosynthesis, chorismate => tryptophan (module M00023, complete in this genome):
(1) Chorismate <=> Anthranilate. Chorismate + Ammonia <=> Anthranilate + Pyruvate + H2O (R00985, EC 4.1.3.27). Catalysed by anthranilate synthase component I: NCS57_00654600; anthranilate synthase / indole-3-glycerol phosphate synthase / phosphoribosylanthranilate isomerase: NCS57_01030500. Alternatively: Chorismate + L-Glutamine <=> Anthranilate + Pyruvate + L-Glutamate (R00986, EC 4.1.3.27). Catalysed by anthranilate synthase component I: NCS57_00654600; anthranilate synthase / indole-3-glycerol phosphate synthase / phosphoribosylanthranilate isomerase: NCS57_01030500.
(2) Anthranilate <=> N-(5-Phospho-D-ribosyl)anthranilate. N-(5-Phospho-D-ribosyl)anthranilate + Diphosphate <=> Anthranilate + 5-Phospho-alpha-D-ribose 1-diphosphate (R01073, EC 2.4.2.18). Catalysed by anthranilate phosphoribosyltransferase: NCS57_00089400.
